C_reinhardtii_iCre1355_auto (ankueken/network_reduction_by_balanced_complexes): Glycolysis / Gluconeogenesis
Organism: Chlamydomonas reinhardtii
76 reactions and 50 genes.

1. Glucokinase/hexokinase, chloroplast (glc-A), EC 2.7.1.1, 2.7.1.2
   ATP + alpha-D-glucose -> ADP + alpha-D-glucose 6 phosphate + H+  (chloroplast)
   Genes: Cre01.g032700.t1.2 or Cre02.g117500.t1.2

2. glucose-6-phosphate epimerase, chloroplast, EC 5.1.3.15, 5.3.1.9
   alpha-D-glucose 6 phosphate -> beta-D-glucose 6-phosphate  (chloroplast)
   Genes: (Cre03.g175400.t1.2 or Cre03.g175400.t2.1) or Cre07.g347100.t1.2 or Cre16.g677450.t1.2

3. glucose-6-phosphate isomerase, chloroplast (g6p-B), EC 5.3.1.9
   beta-D-glucose 6-phosphate -> beta-D-Fructose 6-phosphate  (chloroplast)
   Genes: Cre03.g175400.t1.2 or Cre03.g175400.t2.1

4. glucose-6-phosphate isomerase, chloroplast (g6p-A), EC 5.3.1.9
   beta-D-Fructose 6-phosphate -> alpha-D-glucose 6 phosphate  (chloroplast)
   Genes: Cre03.g175400.t1.2 or Cre03.g175400.t2.1

5. glucose-6-phosphate isomerase, chloroplast (g6p-A), EC 5.3.1.9
   alpha-D-glucose 6 phosphate -> beta-D-Fructose 6-phosphate  (chloroplast)
   Genes: Cre03.g175400.t1.2 or Cre03.g175400.t2.1

6. glucose-6-phosphate isomerase, chloroplast (g6p-B), EC 5.3.1.9
   beta-D-Fructose 6-phosphate -> beta-D-glucose 6-phosphate  (chloroplast)
   Genes: Cre03.g175400.t1.2 or Cre03.g175400.t2.1

7. glucose-6-phosphate epimerase, chloroplast, EC 5.1.3.15, 5.3.1.9
   beta-D-glucose 6-phosphate -> alpha-D-glucose 6 phosphate  (chloroplast)
   Genes: (Cre03.g175400.t1.2 or Cre03.g175400.t2.1) or Cre07.g347100.t1.2 or Cre16.g677450.t1.2

8. phosphoglucomutase, chloroplast, EC 5.4.2.2, 5.4.2.5
   alpha-D-glucose 6 phosphate -> D-Glucose 1-phosphate  (chloroplast)
   Genes: Cre06.g278210.t1.1

9. phosphoglucomutase, chloroplast, EC 5.4.2.2, 5.4.2.5
   D-Glucose 1-phosphate -> alpha-D-glucose 6 phosphate  (chloroplast)
   Genes: Cre06.g278210.t1.1

10. Glucokinase/hexokinase, chloroplast (glc-B)
   ATP + beta-D-glucose -> ADP + beta-D-glucose 6-phosphate + H+  (chloroplast)
   Genes: Cre01.g032700.t1.2 or Cre02.g117500.t1.2

11. Aldose 1-epimerase, EC 5.1.3.3
   alpha-D-glucose -> beta-D-glucose  (cytosol)
   Genes: Cre06.g262050.t1.2

12. Glucokinase/hexokinase (glc-B)
   ATP + beta-D-glucose -> ADP + beta-D-glucose 6-phosphate + H+  (cytosol)
   Genes: Cre01.g032700.t1.2 or Cre02.g117500.t1.2

13. glucose-6-phosphate isomerase (g6p-B)
   beta-D-glucose 6-phosphate -> beta-D-Fructose 6-phosphate  (cytosol)
   Genes: Cre03.g175400.t1.2 or Cre03.g175400.t2.1

14. glucose-6-phosphate isomerase (g6p-A), EC 5.3.1.9
   beta-D-Fructose 6-phosphate -> alpha-D-glucose 6 phosphate  (cytosol)
   Genes: Cre03.g175400.t1.2 or Cre03.g175400.t2.1

15. Glucose-6-phosphate epimerase, EC 5.1.3.15, 5.3.1.9
   alpha-D-glucose 6 phosphate -> beta-D-glucose 6-phosphate  (cytosol)
   Genes: (Cre03.g175400.t1.2 or Cre03.g175400.t2.1) or Cre07.g347100.t1.2 or Cre16.g677450.t1.2

16. Glucose-6-phosphate epimerase, EC 5.1.3.15, 5.3.1.9
   beta-D-glucose 6-phosphate -> alpha-D-glucose 6 phosphate  (cytosol)
   Genes: (Cre03.g175400.t1.2 or Cre03.g175400.t2.1) or Cre07.g347100.t1.2 or Cre16.g677450.t1.2

17. glucose-6-phosphate isomerase (g6p-A), EC 5.3.1.9
   alpha-D-glucose 6 phosphate -> beta-D-Fructose 6-phosphate  (cytosol)
   Genes: Cre03.g175400.t1.2 or Cre03.g175400.t2.1

18. glucose-6-phosphate isomerase (g6p-B)
   beta-D-Fructose 6-phosphate -> beta-D-glucose 6-phosphate  (cytosol)
   Genes: Cre03.g175400.t1.2 or Cre03.g175400.t2.1

19. phosphoglucomutase, EC 5.4.2.2, 5.4.2.5
   alpha-D-glucose 6 phosphate -> D-Glucose 1-phosphate  (cytosol)
   Genes: Cre01.g012600.t1.1 or Cre06.g278210.t1.1

20. phosphoglucomutase, EC 5.4.2.2, 5.4.2.5
   D-Glucose 1-phosphate -> alpha-D-glucose 6 phosphate  (cytosol)
   Genes: Cre01.g012600.t1.1 or Cre06.g278210.t1.1

21. Aldose 1-epimerase, EC 5.1.3.3
   beta-D-glucose -> alpha-D-glucose  (cytosol)
   Genes: Cre06.g262050.t1.2

22. Glucokinase/hexokinase (glc-A), EC 2.7.1.1, 2.7.1.2
   ATP + alpha-D-glucose -> ADP + alpha-D-glucose 6 phosphate + H+  (cytosol)
   Genes: Cre01.g032700.t1.2 or Cre02.g117500.t1.2

23. enolase, EC 4.2.1.11
   D-Glycerate 2-phosphate -> H2O + Phosphoenolpyruvate  (cytosol)
   Genes: Cre12.g513200.t1.2

24. pyruvate kinase, EC 2.7.1.40
   ADP + H+ + Phosphoenolpyruvate -> ATP + Pyruvate  (cytosol)
   Genes: Cre12.g533550.t1.1 or Cre06.g280950.t1.2 or Cre10.g426292.t1.1 or Cre05.g234700.t1.1 or Cre03.g144847.t1.1 or (Cre02.g147900.t1.1 or Cre02.g147900.t2.1 or Cre02.g147900.t3.1 or Cre02.g147900.t4.1)

25. enolase, EC 4.2.1.11
   H2O + Phosphoenolpyruvate -> D-Glycerate 2-phosphate  (cytosol)
   Genes: Cre12.g513200.t1.2

26. phosphoglycerate mutase, EC 5.4.2.1, 5.4.2.11, 5.4.2.12
   D-Glycerate 2-phosphate -> 3-Phospho-D-glycerate  (cytosol)
   Genes: Cre10.g460300.t1.2 or Cre12.g518950.t1.2 or Cre12.g527400.t1.1 or Cre03.g166950.t1.2 or Cre03.g182300.t1.1 or Cre06.g272050.t1.2 or Cre05.g232550.t1.2

27. phosphoglycerate mutase, EC 5.4.2.1, 5.4.2.11, 5.4.2.12
   3-Phospho-D-glycerate -> D-Glycerate 2-phosphate  (cytosol)
   Genes: Cre10.g460300.t1.2 or Cre12.g518950.t1.2 or Cre12.g527400.t1.1 or Cre03.g166950.t1.2 or Cre03.g182300.t1.1 or Cre06.g272050.t1.2 or Cre05.g232550.t1.2

28. phosphoglycerate kinase, EC 2.7.2.3
   3-Phospho-D-glycerate + ATP -> 3-Phospho-D-glyceroyl phosphate + ADP  (cytosol)
   Genes: Cre07.g354250.t1.2

29. Acylphosphatase
   3-Phospho-D-glyceroyl phosphate + H2O -> 3-Phospho-D-glycerate + H+ + Phosphate  (cytosol)
   Genes: Cre12.g541850.t1.2

30. glyceraldehyde-3-phosphate dehydrogenase (phosphorylating)
   3-Phospho-D-glyceroyl phosphate + H+ + NADH -> D-glyceraldehyde 3-phosphate + NAD+ + Phosphate  (cytosol)
   Genes: Cre07.g354200.t1.2

31. phosphoglycerate kinase, EC 2.7.2.3
   3-Phospho-D-glyceroyl phosphate + ADP -> 3-Phospho-D-glycerate + ATP  (cytosol)
   Genes: Cre07.g354250.t1.2

32. enolase, flagellar, EC 4.2.1.11
   D-Glycerate 2-phosphate -> H2O + Phosphoenolpyruvate  (flagellum)
   Genes: Cre12.g513200.t1.2

33. enolase, flagellar, EC 4.2.1.11
   H2O + Phosphoenolpyruvate -> D-Glycerate 2-phosphate  (flagellum)
   Genes: Cre12.g513200.t1.2

34. phosphoglycerate mutase, flagellar, EC 5.4.2.1, 5.4.2.11, 5.4.2.12
   D-Glycerate 2-phosphate -> 3-Phospho-D-glycerate  (flagellum)
   Genes: Cre10.g460300.t1.2 or Cre12.g518950.t1.2 or Cre12.g527400.t1.1 or Cre03.g166950.t1.2 or Cre03.g182300.t1.1 or Cre06.g272050.t1.2 or Cre05.g232550.t1.2

35. phosphoglycerate mutase, flagellar, EC 5.4.2.1, 5.4.2.11, 5.4.2.12
   3-Phospho-D-glycerate -> D-Glycerate 2-phosphate  (flagellum)
   Genes: Cre10.g460300.t1.2 or Cre12.g518950.t1.2 or Cre12.g527400.t1.1 or Cre03.g166950.t1.2 or Cre03.g182300.t1.1 or Cre06.g272050.t1.2 or Cre05.g232550.t1.2

36. phosphoglycerate kinase, flagellar, EC 2.7.2.3
   3-Phospho-D-glycerate + ATP -> 3-Phospho-D-glyceroyl phosphate + ADP  (flagellum)

37. phosphoglycerate kinase, flagellar, EC 2.7.2.3
   3-Phospho-D-glyceroyl phosphate + ADP -> 3-Phospho-D-glycerate + ATP  (flagellum)

38. glyceraldehyde-3-phosphate dehydrogenase (NAD). flagellar, EC 1.2.1.12, 1.2.1.59
   3-Phospho-D-glyceroyl phosphate + H+ + NADH -> D-glyceraldehyde 3-phosphate + NAD+ + Phosphate  (flagellum)
   Genes: Cre07.g354200.t1.2

39. glyceraldehyde-3-phosphate dehydrogenase (NAD). flagellar, EC 1.2.1.12, 1.2.1.59
   D-glyceraldehyde 3-phosphate + NAD+ + Phosphate -> 3-Phospho-D-glyceroyl phosphate + H+ + NADH  (flagellum)
   Genes: Cre07.g354200.t1.2

40. fructose-bisphosphate aldolase, flagellar, EC 4.1.2.13
   Dihydroxyacetone phosphate + D-glyceraldehyde 3-phosphate -> beta-D-Fructose 1,6-bisphosphate  (flagellum)
   Genes: Cre02.g093450.t1.2 or Cre02.g115650.t1.2

41. fructose-bisphosphate aldolase, flagellar, EC 4.1.2.13
   beta-D-Fructose 1,6-bisphosphate -> Dihydroxyacetone phosphate + D-glyceraldehyde 3-phosphate  (flagellum)
   Genes: Cre02.g093450.t1.2 or Cre02.g115650.t1.2

42. enolase, mitochondria, EC 4.2.1.11
   D-Glycerate 2-phosphate -> H2O + Phosphoenolpyruvate  (mitochondria)
   Genes: Cre12.g513200.t1.2

43. pyruvate kinase, mitochondrial, EC 2.7.1.40
   ADP + H+ + Phosphoenolpyruvate -> ATP + Pyruvate  (mitochondria)
   Genes: Cre12.g533550.t1.1 or Cre10.g426292.t1.1 or Cre05.g234700.t1.1 or Cre03.g144847.t1.1 or (Cre02.g147900.t1.1 or Cre02.g147900.t2.1 or Cre02.g147900.t3.1 or Cre02.g147900.t4.1)

44. pyruvate dehydrogenase (lipoamide), mitochondrial irreversible, EC 1.2.4.1, 2.2.1.6, 4.1.1.1
   H+ + Pyruvate + Thiamine diphosphate -> 2-(alpha-Hydroxyethyl)thiamine diphosphate + CO2  (mitochondria)
   Genes: (Cre16.g677026.t1.1 and Cre07.g337650.t1.2) or (Cre16.g677026.t1.1 and Cre03.g165700.t1.1) or (Cre01.g055453.t1.1 and Cre09.g386758.t1.1)

45. Pyruvate dehydrogenase (lipoamide), mitochondrial irreversible, EC 1.2.4.1
   2-(alpha-Hydroxyethyl)thiamine diphosphate + Lipoamide -> S-Acetyldihydrolipoamide + Thiamine diphosphate  (mitochondria)
   Genes: (Cre16.g677026.t1.1 and Cre07.g337650.t1.2) or (Cre16.g677026.t1.1 and Cre03.g165700.t1.1) or (Cre01.g055453.t1.1 and Cre09.g386758.t1.1)

46. pyruvate dehydrogenase (dihydrolipoamide acetyltransferase), EC 2.3.1.12, 2.3.1.168
   S-Acetyldihydrolipoamide + CoA -> Acetyl-CoA + Dihydrolipoamide  (mitochondria)
   Genes: Cre06.g252550.t1.1 or Cre09.g386735.t1.1

47. pyruvate dehydrogenase (dihydrolipoamide acetyltransferase), EC 2.3.1.12, 2.3.1.168
   Acetyl-CoA + Dihydrolipoamide -> S-Acetyldihydrolipoamide + CoA  (mitochondria)
   Genes: Cre06.g252550.t1.1 or Cre09.g386735.t1.1

48. dihydrolipoamide dehydrogenase (E3), mitochondrial
   Dihydrolipoamide + NAD+ -> H+ + Lipoamide + NADH  (mitochondria)
   Genes: Cre18.g749847.t1.1 or Cre18.g749847.t2.1

49. dihydrolipoamide dehydrogenase (E3), mitochondrial
   H+ + Lipoamide + NADH -> Dihydrolipoamide + NAD+  (mitochondria)
   Genes: Cre18.g749847.t1.1 or Cre18.g749847.t2.1

50. Pyruvate decarboxylase, EC 4.1.1.1
   2-(alpha-Hydroxyethyl)thiamine diphosphate -> Acetaldehyde + Thiamine diphosphate  (mitochondria)
   Genes: Cre03.g165700.t1.1

51. enolase, mitochondria, EC 4.2.1.11
   H2O + Phosphoenolpyruvate -> D-Glycerate 2-phosphate  (mitochondria)
   Genes: Cre12.g513200.t1.2

52. phosphoglycerate mutase, mitochondria, EC 5.4.2.1, 5.4.2.11, 5.4.2.12
   D-Glycerate 2-phosphate -> 3-Phospho-D-glycerate  (mitochondria)
   Genes: Cre10.g460300.t1.2 or Cre12.g518950.t1.2 or Cre12.g527400.t1.1 or Cre03.g166950.t1.2 or Cre03.g182300.t1.1 or Cre06.g272050.t1.2 or Cre05.g232550.t1.2

53. phosphoglycerate mutase, mitochondria, EC 5.4.2.1, 5.4.2.11, 5.4.2.12
   3-Phospho-D-glycerate -> D-Glycerate 2-phosphate  (mitochondria)
   Genes: Cre10.g460300.t1.2 or Cre12.g518950.t1.2 or Cre12.g527400.t1.1 or Cre03.g166950.t1.2 or Cre03.g182300.t1.1 or Cre06.g272050.t1.2 or Cre05.g232550.t1.2

54. phosphoglycerate kinase, mitochondrial, EC 2.7.2.3
   3-Phospho-D-glycerate + ATP -> 3-Phospho-D-glyceroyl phosphate + ADP  (mitochondria)

55. phosphoglycerate kinase, mitochondrial, EC 2.7.2.3
   3-Phospho-D-glyceroyl phosphate + ADP -> 3-Phospho-D-glycerate + ATP  (mitochondria)

56. glyceraldehyde 3-phosphate dehydrogenase (NAD), mitochondria, EC 1.2.1.12, 1.2.1.59
   3-Phospho-D-glyceroyl phosphate + H+ + NADH -> D-glyceraldehyde 3-phosphate + NAD+ + Phosphate  (mitochondria)
   Genes: Cre12.g485150.t1.2

57. glyceraldehyde 3-phosphate dehydrogenase (NAD), mitochondria, EC 1.2.1.12, 1.2.1.59
   D-glyceraldehyde 3-phosphate + NAD+ + Phosphate -> 3-Phospho-D-glyceroyl phosphate + H+ + NADH  (mitochondria)
   Genes: Cre12.g485150.t1.2

58. fructose-bisphosphate aldolase, mitochondria, EC 4.1.2.13
   Dihydroxyacetone phosphate + D-glyceraldehyde 3-phosphate -> beta-D-Fructose 1,6-bisphosphate  (mitochondria)
   Genes: Cre02.g093450.t1.2 or (Cre05.g234550.t1.2 or Cre05.g234550.t2.1)

59. fructose-bisphosphate aldolase, mitochondria, EC 4.1.2.13
   beta-D-Fructose 1,6-bisphosphate -> Dihydroxyacetone phosphate + D-glyceraldehyde 3-phosphate  (mitochondria)
   Genes: Cre02.g093450.t1.2 or (Cre05.g234550.t1.2 or Cre05.g234550.t2.1)

60. glyceraldehyde 3-phosphate dehydrogenase (NAD), EC 1.2.1.12, 1.2.1.59
   D-glyceraldehyde 3-phosphate + NAD+ + Phosphate -> 3-Phospho-D-glyceroyl phosphate + H+ + NADH  (chloroplast)
   Genes: Cre01.g010900.t1.2 or Cre12.g485150.t1.2

61. Acylphosphatase, chloroplast, EC 3.6.1.7
   3-Phospho-D-glyceroyl phosphate + H2O -> 3-Phospho-D-glycerate + H+ + Phosphate  (chloroplast)
   Genes: Cre12.g541850.t1.2

62. phosphoglycerate kinase, chloroplast, EC 2.7.2.3
   3-Phospho-D-glycerate + ATP -> 3-Phospho-D-glyceroyl phosphate + ADP  (chloroplast)
   Genes: Cre11.g467770.t1.1

63. phosphoglycerate kinase, chloroplast, EC 2.7.2.3
   3-Phospho-D-glyceroyl phosphate + ADP -> 3-Phospho-D-glycerate + ATP  (chloroplast)
   Genes: Cre11.g467770.t1.1

64. glyceraldehyde 3-phosphate dehydrogenase (NAD), EC 1.2.1.12, 1.2.1.59
   3-Phospho-D-glyceroyl phosphate + H+ + NADH -> D-glyceraldehyde 3-phosphate + NAD+ + Phosphate  (chloroplast)
   Genes: Cre01.g010900.t1.2 or Cre12.g485150.t1.2

65. triosephosphate isomerase, EC 5.3.1.1
   D-glyceraldehyde 3-phosphate -> Dihydroxyacetone phosphate  (chloroplast)
   Genes: Cre01.g029300.t1.2

66. triosephosphate isomerase, EC 5.3.1.1
   Dihydroxyacetone phosphate -> D-glyceraldehyde 3-phosphate  (chloroplast)
   Genes: Cre01.g029300.t1.2

67. Pyrroloquinoline-quinone maintenance
   H+ + PQQ (Pyrroloquinoline-quinone) oxidized form -> PQQ (pyrroloquinoline-quinone) reduced form  (glyoxysome)

68. Pyrroloquinoline-quinone maintenance
   PQQ (pyrroloquinoline-quinone) reduced form -> H+ + PQQ (Pyrroloquinoline-quinone) oxidized form  (glyoxysome)

69. alcohol dehydrogenase
   Ethanol + PQQ (Pyrroloquinoline-quinone) oxidized form -> Acetaldehyde + H+ + PQQ (pyrroloquinoline-quinone) reduced form  (glyoxysome)

70. pyruvate dehydrogenase (dihydrolipoamide acetyltransferase), chloroplast, EC 2.3.1.12, 2.3.1.168
   S-Acetyldihydrolipoamide + CoA -> Acetyl-CoA + Dihydrolipoamide  (chloroplast)
   Genes: Cre03.g158900.t1.2

71. pyruvate dehydrogenase (dihydrolipoamide acetyltransferase), chloroplast, EC 2.3.1.12, 2.3.1.168
   Acetyl-CoA + Dihydrolipoamide -> S-Acetyldihydrolipoamide + CoA  (chloroplast)
   Genes: Cre03.g158900.t1.2

72. dihydrolipoamide dehydrogenase (E3), chloroplast, EC 1.8.1, 1.8.1.4
   Dihydrolipoamide + NAD+ -> H+ + Lipoamide + NADH  (chloroplast)
   Genes: Cre01.g016500.t1.1

73. Pyruvate dehydrogenase (lipoamide), chloroplast irreversible, EC 1.2.4.1
   2-(alpha-Hydroxyethyl)thiamine diphosphate + Lipoamide -> S-Acetyldihydrolipoamide + Thiamine diphosphate  (chloroplast)
   Genes: (Cre02.g099850.t1.1 and Cre03.g194200.t1.2) or (Cre01.g055453.t1.1 and Cre09.g386758.t1.1)

74. pyruvate dehydrogenase (acetyl-transferring), EC 1.2.4.1, 2.2.1.6, 4.1.1.1
   H+ + Pyruvate + Thiamine diphosphate -> 2-(alpha-Hydroxyethyl)thiamine diphosphate + CO2  (chloroplast)
   Genes: (Cre02.g099850.t1.1 and Cre03.g194200.t1.2) or (Cre01.g055453.t1.1 and Cre09.g386758.t1.1)

75. Pyruvate decarboxylase, chloroplast, EC 4.1.1.1
   2-(alpha-Hydroxyethyl)thiamine diphosphate -> Acetaldehyde + Thiamine diphosphate  (chloroplast)

76. dihydrolipoamide dehydrogenase (E3), chloroplast, EC 1.8.1, 1.8.1.4
   H+ + Lipoamide + NADH -> Dihydrolipoamide + NAD+  (chloroplast)
   Genes: Cre01.g016500.t1.1

Genes: Cre06.g262050.t1.2, Cre12.g513200.t1.2, Cre02.g093450.t1.2, Cre02.g115650.t1.2, Cre05.g234550.t1.2, Cre05.g234550.t2.1, Cre03.g175400.t1.2, Cre03.g175400.t2.1, Cre07.g347100.t1.2, Cre16.g677450.t1.2, Cre07.g354200.t1.2, Cre01.g010900.t1.2, Cre12.g485150.t1.2, Cre01.g012600.t1.1, Cre06.g278210.t1.1, Cre10.g460300.t1.2, Cre12.g518950.t1.2, Cre12.g527400.t1.1, Cre03.g166950.t1.2, Cre03.g182300.t1.1, Cre06.g272050.t1.2, Cre05.g232550.t1.2, Cre12.g541850.t1.2, Cre01.g032700.t1.2, Cre02.g117500.t1.2, Cre03.g158900.t1.2, Cre06.g252550.t1.1, Cre09.g386735.t1.1, Cre02.g099850.t1.1, Cre03.g194200.t1.2, Cre01.g055453.t1.1, Cre09.g386758.t1.1, Cre16.g677026.t1.1, Cre07.g337650.t1.2, Cre03.g165700.t1.1, Cre01.g016500.t1.1, Cre11.g467770.t1.1, Cre07.g354250.t1.2, Cre01.g029300.t1.2, Cre12.g533550.t1.1, Cre06.g280950.t1.2, Cre10.g426292.t1.1, Cre05.g234700.t1.1, Cre03.g144847.t1.1, Cre02.g147900.t1.1, Cre02.g147900.t2.1, Cre02.g147900.t3.1, Cre02.g147900.t4.1, Cre18.g749847.t1.1, Cre18.g749847.t2.1